Fatty acid synthesis in Citrobacter freundii ATCC 8090
Subsystem of AGORA2 Citrobacter freundii ATCC 8090, a genome-scale metabolic model of Citrobacter freundii ATCC 8090, version 2.01. It holds 131 reactions and 15 genes.

1. 3-oxoacyl-[acyl-carrier-protein] synthase (n-C12:1) (3OAS121), EC 2.3.1.41
   cis-dec-3-enoyl-[acyl-carrier protein] (n-C10:1) + H+ + Malonyl-[acyl-carrier protein] -> 3-oxo-cis-dodec-5-enoyl-[acyl-carrier protein] + acyl carrier protein + CO2  (cytosol)

2. 3-oxoacyl-[acyl-carrier-protein] synthase (n-C16:1) (3OAS161), EC 2.3.1.41
   H+ + Malonyl-[acyl-carrier protein] + cis-tetradec-7-enoyl-[acyl-carrier protein] (n-C14:1) -> 3-oxo-cis-palm-9-eoyl-[acyl-carrier protein] + acyl carrier protein + CO2  (cytosol)

3. 3-oxoacyl-[acyl-carrier-protein] synthase (n-C18:1) (3OAS181), EC 2.3.1.41
   H+ + cis-hexadec-9-enoyl-[acyl-carrier protein] (n-C16:1) + Malonyl-[acyl-carrier protein] -> 3-oxo-cis-vacc-11-enoyl-[acyl-carrier protein] + acyl carrier protein + CO2  (cytosol)

4. 2-methylpropionyl-ACPmalonyl-[acyl-carrier-protein] C-acyltransferase (decarboxylating) (3OAS2M3), EC 2.3.1.41
   2-methylpropionyl-ACP,isobutyryl-ACP + H+ + Malonyl-[acyl-carrier protein] -> 4-methyl-3-oxo-pentanoyl-ACP + acyl carrier protein + CO2  (cytosol)
   Genes: (g.23271.CDS.164) and (g.23271.CDS.657)

5. 4-methyl-3-oxo-pentanoyl-ACPNADP+ oxidoreductase (3OAR4M5), EC 1.1.1.100
   4-methyl-3-oxo-pentanoyl-ACP + H+ + NADPH <-> 4-methyl-3-hydroxy-pentanoyl-ACP + NADP+  (cytosol)
   Genes: g.23271.CDS.2150 or g.23271.CDS.799 or g.23271.CDS.399

6. 3-methylbutanoyl-ACPmalonyl-[acyl-carrier-protein] C-acyltransferase (decarboxylating) (3OAS3M4), EC 2.3.1.41
   3-methylbutanoyl-ACP,isovaleryl-ACP + H+ + Malonyl-[acyl-carrier protein] -> 5-methyl-3-oxo-hexanoyl-ACP + acyl carrier protein + CO2  (cytosol)
   Genes: (g.23271.CDS.657) and (g.23271.CDS.164)

7. 5-methyl-3-oxo-hexanoyl-ACPNADP+ oxidoreductase (3OAR5M6), EC 1.1.1.100
   5-methyl-3-oxo-hexanoyl-ACP + H+ + NADPH <-> 5-methyl-3-hydroxy-hexanoyl-ACP + NADP+  (cytosol)
   Genes: g.23271.CDS.2150 or g.23271.CDS.799 or g.23271.CDS.399

8. 5-methyl-3-hydroxy-hexanoyl-ACP hydro-lyase (3HAD5M6), EC 4.2.1.59
   5-methyl-3-hydroxy-hexanoyl-ACP -> 5-methyl-trans-hex-2-enoyl-ACP + H2O  (cytosol)

9. 5-methyl-trans-hex-2-enoyl-ACPNAD+ oxidoreductase (A-specific) (EAR5M6x), EC 1.3.1.9
   5-methyl-trans-hex-2-enoyl-ACP + H+ + NADH -> 5-methyl-hexanoyl-ACP + NAD+  (cytosol)
   Genes: g.23271.CDS.3211

10. 5-methyl-hexanoyl-ACPmalonyl-[acyl-carrier-protein] C-acyltransferase (decarboxylating) (3OAS5M6), EC 2.3.1.41
   5-methyl-hexanoyl-ACP + H+ + Malonyl-[acyl-carrier protein] -> 7-methyl-3-oxo-octanoyl-ACP + acyl carrier protein + CO2  (cytosol)
   Genes: (g.23271.CDS.657) and (g.23271.CDS.164)

11. 7-methyl-3-oxo-octanoyl-ACPNADP+ oxidoreductase (3OAR7M8), EC 1.1.1.100
   7-methyl-3-oxo-octanoyl-ACP + H+ + NADPH <-> 7-methyl-3-hydroxy-octanoyl-ACP + NADP+  (cytosol)
   Genes: g.23271.CDS.2150 or g.23271.CDS.799 or g.23271.CDS.399

12. 7-methyl-3-hydroxy-octanoyl-ACP hydro-lyase (3HAD7M8), EC 4.2.1.59
   7-methyl-3-hydroxy-octanoyl-ACP -> 7-methyl-trans-oct-2-enoyl-ACP + H2O  (cytosol)

13. 7-methyl-trans-oct-2-enoyl-ACPNAD+ oxidoreductase (A-specific) (EAR7M8x), EC 1.3.1.9
   7-methyl-trans-oct-2-enoyl-ACP + H+ + NADH -> 7-methyl-octanoyl-ACP + NAD+  (cytosol)
   Genes: g.23271.CDS.3211

14. 7-methyl-octanoyl-ACPmalonyl-[acyl-carrier-protein] C-acyltransferase (decarboxylating) (3OAS7M8), EC 2.3.1.41
   7-methyl-octanoyl-ACP + H+ + Malonyl-[acyl-carrier protein] -> 9-methyl-3-oxo-decanoyl-ACP + acyl carrier protein + CO2  (cytosol)
   Genes: (g.23271.CDS.164) and (g.23271.CDS.657)

15. 9-methyl-3-oxo-decanoyl-ACPNADP+ oxidoreductase (3OAR9M10), EC 1.1.1.100
   9-methyl-3-oxo-decanoyl-ACP + H+ + NADPH <-> 9-methyl-3-hydroxy-decanoyl-ACP + NADP+  (cytosol)
   Genes: g.23271.CDS.399 or g.23271.CDS.2150 or g.23271.CDS.799

16. 9-methyl-3-hydroxy-decanoyl-ACP hydro-lyase (3HAD9M10), EC 4.2.1.59
   9-methyl-3-hydroxy-decanoyl-ACP -> 9-methyl-trans-dec-2-enoyl-ACP + H2O  (cytosol)

17. 9-methyl-trans-dec-2-enoyl-ACPNAD+ oxidoreductase (A-specific) (EAR9M10x), EC 1.3.1.9
   9-methyl-trans-dec-2-enoyl-ACP + H+ + NADH -> 9-methyl-decanoyl-ACP + NAD+  (cytosol)
   Genes: g.23271.CDS.3211

18. 9-methyl-decanoyl-ACPmalonyl-[acyl-carrier-protein] C-acyltransferase (decarboxylating) (3OAS9M10), EC 2.3.1.41
   9-methyl-decanoyl-ACP + H+ + Malonyl-[acyl-carrier protein] -> 11-methyl-3-oxo-dodecanoyl-ACP + acyl carrier protein + CO2  (cytosol)
   Genes: (g.23271.CDS.164) and (g.23271.CDS.657)

19. 11-methyl-3-oxo-dodecanoyl-ACPNADP+ oxidoreductase (3OAR11M12), EC 1.1.1.100
   11-methyl-3-oxo-dodecanoyl-ACP + H+ + NADPH <-> 11-methyl-3-hydroxy-dodecanoyl-ACP + NADP+  (cytosol)
   Genes: g.23271.CDS.2150 or g.23271.CDS.799 or g.23271.CDS.399

20. 11-methyl-3-hydroxy-dodecanoyl-ACP hydro-lyase (3HAD11M12), EC 4.2.1.59
   11-methyl-3-hydroxy-dodecanoyl-ACP -> 11-methyl-trans-dodec-2-enoyl-ACP + H2O  (cytosol)

21. 11-methyl-trans-dodec-2-enoyl-ACPNAD+ oxidoreductase (A-specific) (EAR11M12x), EC 1.3.1.9
   11-methyl-trans-dodec-2-enoyl-ACP + H+ + NADH -> 11-methyl-dodecanoyl-ACP + NAD+  (cytosol)
   Genes: g.23271.CDS.3211

22. 11-methyl-dodecanoyl-ACPmalonyl-[acyl-carrier-protein] C-acyltransferase (decarboxylating) (3OAS11M12), EC 2.3.1.41
   11-methyl-dodecanoyl-ACP + H+ + Malonyl-[acyl-carrier protein] -> 13-methyl-3-oxo-tetra-decanoyl-ACP + acyl carrier protein + CO2  (cytosol)
   Genes: (g.23271.CDS.164) and (g.23271.CDS.657)

23. 13-methyl-3-oxo-tetra-decanoyl-ACPNADP+ oxidoreductase (3OAR13M14), EC 1.1.1.100
   13-methyl-3-oxo-tetra-decanoyl-ACP + H+ + NADPH <-> 13-methyl-3-hydroxy-tetra-decanoyl-ACP + NADP+  (cytosol)
   Genes: g.23271.CDS.2150 or g.23271.CDS.799 or g.23271.CDS.399

24. 13-methyl-3-hydroxy-tetra-decanoyl-ACP hydro-lyase (3HAD13M14), EC 4.2.1.59
   13-methyl-3-hydroxy-tetra-decanoyl-ACP -> 13-methyl-trans-tetra-dec-2-enoyl-ACP + H2O  (cytosol)

25. 13-methyl-trans-tetra-dec-2-enoyl-ACPNAD+ oxidoreductase (A-specific) (EAR13M14x), EC 1.3.1.9
   13-methyl-trans-tetra-dec-2-enoyl-ACP + H+ + NADH -> 13-methyl-tetra-decanoyl-ACP + NAD+  (cytosol)
   Genes: g.23271.CDS.3211

26. 13-methyl-tetra-decanoyl-ACPmalonyl-[acyl-carrier-protein] C-acyltransferase (decarboxylating) (3OAS13M14), EC 2.3.1.41
   13-methyl-tetra-decanoyl-ACP + H+ + Malonyl-[acyl-carrier protein] -> 15-methyl-3-oxo-hexa-decanoyl-ACP + acyl carrier protein + CO2  (cytosol)
   Genes: (g.23271.CDS.657) and (g.23271.CDS.164)

27. 15-methyl-3-oxo-hexa-decanoyl-ACPNADP+ oxidoreductase (3OAR15M16), EC 1.1.1.100
   15-methyl-3-oxo-hexa-decanoyl-ACP + H+ + NADPH <-> 15-methyl-3-hydroxy-hexa-decanoyl-ACP + NADP+  (cytosol)
   Genes: g.23271.CDS.399 or g.23271.CDS.799 or g.23271.CDS.2150

28. 15-methyl-3-hydroxy-hexa-decanoyl-ACP hydro-lyase (3HAD15M16), EC 4.2.1.59
   15-methyl-3-hydroxy-hexa-decanoyl-ACP -> 15-methyl-trans-hexa-dec-2-enoyl-ACP + H2O  (cytosol)

29. 15-methyl-trans-hexa-dec-2-enoyl-ACPNAD+ oxidoreductase (A-specific) (EAR15M16x), EC 1.3.1.9
   15-methyl-trans-hexa-dec-2-enoyl-ACP + H+ + NADH -> 15-methyl-hexa-decanoyl-ACP + NAD+  (cytosol)
   Genes: g.23271.CDS.3211

30. 4-methyl-3-oxo-hexanoyl-ACPmalonyl-[acyl-carrier-protein] C-acyltransferase (decarboxylating) (3OAS4M3O6), EC 2.3.1.41
   2-methylbutanoyl-ACP,2-methylbutyryl-ACP + H+ + Malonyl-[acyl-carrier protein] -> 4-methyl-3-oxo-hexanoyl-ACP + acyl carrier protein + CO2  (cytosol)
   Genes: (g.23271.CDS.657) and (g.23271.CDS.164)

31. 4-methyl-3-oxo-hexanoyl-ACPNADP+ oxidoreductase (3OAR4M6), EC 1.1.1.100
   4-methyl-3-oxo-hexanoyl-ACP + H+ + NADPH <-> 4-methyl-3-hydroxy-hexanoyl-ACP + NADP+  (cytosol)
   Genes: g.23271.CDS.399 or g.23271.CDS.2150 or g.23271.CDS.799

32. 4-methyl-3-hydroxy-hexanoyl-ACP hydro-lyase (3HAD4M6), EC 4.2.1.59
   4-methyl-3-hydroxy-hexanoyl-ACP -> 4-methyl-trans-hex-2-enoyl-ACP + H2O  (cytosol)

33. 4-methyl-trans-hex-2-enoyl-ACPNAD+ oxidoreductase (A-specific) (EAR4M6x), EC 1.3.1.9
   4-methyl-trans-hex-2-enoyl-ACP + H+ + NADH -> 4-methyl-hexanoyl-ACP + NAD+  (cytosol)
   Genes: g.23271.CDS.3211

34. 4-methyl-hexanoyl-ACPmalonyl-[acyl-carrier-protein] C-acyltransferase (decarboxylating) (3OAS4M6), EC 2.3.1.41
   4-methyl-hexanoyl-ACP + H+ + Malonyl-[acyl-carrier protein] -> 6-methyl-3-oxo-octanoyl-ACP + acyl carrier protein + CO2  (cytosol)
   Genes: (g.23271.CDS.164) and (g.23271.CDS.657)

35. 6-methyl-3-oxo-octanoyl-ACPNADP+ oxidoreductase (3OAR6M8), EC 1.1.1.100
   6-methyl-3-oxo-octanoyl-ACP + H+ + NADPH <-> 6-methyl-3-hydroxy-octanoyl-ACP + NADP+  (cytosol)
   Genes: g.23271.CDS.799 or g.23271.CDS.2150 or g.23271.CDS.399

36. 6-methyl-3-hydroxy-octanoyl-ACP hydro-lyase (3HAD6M8), EC 4.2.1.59
   6-methyl-3-hydroxy-octanoyl-ACP -> 6-methyl-trans-oct-2-enoyl-ACP + H2O  (cytosol)

37. 6-methyl-trans-oct-2-enoyl-ACPNAD+ oxidoreductase (A-specific) (EAR6M8x), EC 1.3.1.9
   6-methyl-trans-oct-2-enoyl-ACP + H+ + NADH -> 6-methyl-octanoyl-ACP + NAD+  (cytosol)
   Genes: g.23271.CDS.3211

38. 6-methyl-octanoyl-ACPmalonyl-[acyl-carrier-protein] C-acyltransferase (decarboxylating) (3OAS6M8), EC 2.3.1.41
   6-methyl-octanoyl-ACP + H+ + Malonyl-[acyl-carrier protein] -> 8-methyl-3-oxo-decanoyl-ACP + acyl carrier protein + CO2  (cytosol)
   Genes: (g.23271.CDS.164) and (g.23271.CDS.657)

39. 8-methyl-3-oxo-decanoyl-ACPNADP+ oxidoreductase (3OAR8M10), EC 1.1.1.100
   8-methyl-3-oxo-decanoyl-ACP + H+ + NADPH <-> 8-methyl-3-hydroxy-decanoyl-ACP + NADP+  (cytosol)
   Genes: g.23271.CDS.2150 or g.23271.CDS.799 or g.23271.CDS.399

40. 8-methyl-3-hydroxy-decanoyl-ACP hydro-lyase (3HAD8M10), EC 4.2.1.59
   8-methyl-3-hydroxy-decanoyl-ACP -> 8-methyl-trans-dec-2-enoyl-ACP + H2O  (cytosol)

41. 8-methyl-trans-dec-2-enoyl-ACPNAD+ oxidoreductase (A-specific) (EAR8M10x), EC 1.3.1.9
   8-methyl-trans-dec-2-enoyl-ACP + H+ + NADH -> 8-methyl-decanoyl-ACP + NAD+  (cytosol)
   Genes: g.23271.CDS.3211

42. 8-methyl-decanoyl-ACPmalonyl-[acyl-carrier-protein] C-acyltransferase (decarboxylating) (3OAS8M10), EC 2.3.1.41
   8-methyl-decanoyl-ACP + H+ + Malonyl-[acyl-carrier protein] -> 10-methyl-3-oxo-dodecanoyl-ACP + acyl carrier protein + CO2  (cytosol)
   Genes: (g.23271.CDS.657) and (g.23271.CDS.164)

43. 10-methyl-3-oxo-dodecanoyl-ACPNADP+ oxidoreductase (3OAR10M12), EC 1.1.1.100
   10-methyl-3-oxo-dodecanoyl-ACP + H+ + NADPH <-> 10-methyl-3-hydroxy-dodecanoyl-ACP + NADP+  (cytosol)
   Genes: g.23271.CDS.399 or g.23271.CDS.799 or g.23271.CDS.2150

44. 10-methyl-3-hydroxy-dodecanoyl-ACP hydro-lyase (3HAD10M12), EC 4.2.1.59
   10-methyl-3-hydroxy-dodecanoyl-ACP -> 10-methyl-trans-dodec-2-enoyl-ACP + H2O  (cytosol)

45. 10-methyl-trans-dodec-2-enoyl-ACPNAD+ oxidoreductase (A-specific) (EAR10M12x), EC 1.3.1.9
   10-methyl-trans-dodec-2-enoyl-ACP + H+ + NADH -> 10-methyl-dodecanoyl-ACP + NAD+  (cytosol)
   Genes: g.23271.CDS.3211

46. 10-methyl-dodecanoyl-ACPmalonyl-[acyl-carrier-protein] C-acyltransferase (decarboxylating) (3OAS10M12), EC 2.3.1.41
   10-methyl-dodecanoyl-ACP + H+ + Malonyl-[acyl-carrier protein] -> 12-methyl-3-oxo-tetra-decanoyl-ACP + acyl carrier protein + CO2  (cytosol)
   Genes: (g.23271.CDS.657) and (g.23271.CDS.164)

47. 12-methyl-3-oxo-tetra-decanoyl-ACPNADP+ oxidoreductase (3OAR12M14), EC 1.1.1.100
   12-methyl-3-oxo-tetra-decanoyl-ACP + H+ + NADPH <-> 12-methyl-3-hydroxy-tetra-decanoyl-ACP + NADP+  (cytosol)
   Genes: g.23271.CDS.2150 or g.23271.CDS.799 or g.23271.CDS.399

48. 12-methyl-3-hydroxy-tetra-decanoyl-ACP hydro-lyase (3HAD12M14), EC 4.2.1.59
   12-methyl-3-hydroxy-tetra-decanoyl-ACP -> 12-methyl-trans-tetra-dec-2-enoyl-ACP + H2O  (cytosol)

49. 12-methyl-trans-tetra-dec-2-enoyl-ACPNAD+ oxidoreductase (A-specific) (EAR12M14x), EC 1.3.1.9
   12-methyl-trans-tetra-dec-2-enoyl-ACP + H+ + NADH -> 12-methyl-tetra-decanoyl-ACP + NAD+  (cytosol)
   Genes: g.23271.CDS.3211

50. 12-methyl-tetra-decanoyl-ACPmalonyl-[acyl-carrier-protein] C-acyltransferase (decarboxylating) (3OAS12M14), EC 2.3.1.41
   12-methyl-tetra-decanoyl-ACP + H+ + Malonyl-[acyl-carrier protein] -> 14-methyl-3-oxo-hexa-decanoyl-ACP + acyl carrier protein + CO2  (cytosol)
   Genes: (g.23271.CDS.164) and (g.23271.CDS.657)

51. 14-methyl-3-oxo-hexa-decanoyl-ACPNADP+ oxidoreductase (3OAR14M16), EC 1.1.1.100
   14-methyl-3-oxo-hexa-decanoyl-ACP + H+ + NADPH <-> 14-methyl-3-hydroxy-hexa-decanoyl-ACP + NADP+  (cytosol)
   Genes: g.23271.CDS.2150 or g.23271.CDS.799 or g.23271.CDS.399

52. 14-methyl-3-hydroxy-hexa-decanoyl-ACP hydro-lyase (3HAD14M16), EC 4.2.1.59
   14-methyl-3-hydroxy-hexa-decanoyl-ACP -> 14-methyl-trans-hexa-dec-2-enoyl-ACP + H2O  (cytosol)

53. 14-methyl-trans-hexa-dec-2-enoyl-ACPNAD+ oxidoreductase (A-specific) (EAR14M16x), EC 1.3.1.9
   14-methyl-trans-hexa-dec-2-enoyl-ACP + H+ + NADH -> 14-methyl-hexa-decanoyl-ACP + NAD+  (cytosol)
   Genes: g.23271.CDS.3211

54. 10-methyl-trans-undec-2-enoyl-ACPNAD+ oxidoreductase (A-specific) (EAR10M11x), EC 1.3.1.9
   10-methyl-trans-undec-2-enoyl-ACP + H+ + NADH -> 10-methyl-undecanoyl-ACP + NAD+  (cytosol)
   Genes: g.23271.CDS.3211

55. 10-methyl-undecanoyl-ACPmalonyl-[acyl-carrier-protein] C-acyltransferase (decarboxylating) (3OAS10M11), EC 2.3.1.41
   10-methyl-undecanoyl-ACP + H+ + Malonyl-[acyl-carrier protein] -> 12-methyl-3-oxo-tridecanoyl-ACP + acyl carrier protein + CO2  (cytosol)
   Genes: (g.23271.CDS.164) and (g.23271.CDS.657)

56. 12-methyl-3-oxo-tridecanoyl-ACPNADP+ oxidoreductase (3OAR12M13), EC 1.1.1.100
   12-methyl-3-oxo-tridecanoyl-ACP + H+ + NADPH <-> 12-methyl-3-hydroxy-tridecanoyl-ACP + NADP+  (cytosol)
   Genes: g.23271.CDS.399 or g.23271.CDS.799 or g.23271.CDS.2150

57. enoyl-[acyl-carrier-protein] reductase (NADH) (n-C12:1) (EAR121x), EC 1.3.1.9
   H+ + NADH + trans-3-cis-5-dodecenoyl-[acyl-carrier protein] -> cis-dodec-5-enoyl-[acyl-carrier protein] (n-C12:1) + NAD+  (cytosol)

58. 3-oxoacyl-[acyl-carrier-protein] synthase (n-C14:1) (3OAS141), EC 2.3.1.41
   cis-dodec-5-enoyl-[acyl-carrier protein] (n-C12:1) + H+ + Malonyl-[acyl-carrier protein] -> 3-oxo-cis-myristol-7-eoyl-[acyl-carrier protein] + acyl carrier protein + CO2  (cytosol)

59. 12-methyl-trans-tridec-2-enoyl-ACPNAD+ oxidoreductase (A-specific) (EAR12M13x), EC 1.3.1.9
   12-methyl-trans-tridec-2-enoyl-ACP + H+ + NADH -> 12-methyl-tridecanoyl-ACP + NAD+  (cytosol)
   Genes: g.23271.CDS.3211

60. 12-methyl-tridecanoyl-ACPmalonyl-[acyl-carrier-protein] C-acyltransferase (decarboxylating) (3OAS12M13), EC 2.3.1.41
   12-methyl-tridecanoyl-ACP + H+ + Malonyl-[acyl-carrier protein] -> 14-methyl-3-oxo-pentadecanoyl-ACP + acyl carrier protein + CO2  (cytosol)
   Genes: (g.23271.CDS.164) and (g.23271.CDS.657)

61. 14-methyl-3-oxo-pentadecanoyl-ACPNADP+ oxidoreductase (3OAR14M15), EC 1.1.1.100
   14-methyl-3-oxo-pentadecanoyl-ACP + H+ + NADPH <-> 14-methyl-3-hydroxy-pentadecanoyl-ACP + NADP+  (cytosol)
   Genes: g.23271.CDS.2150 or g.23271.CDS.799 or g.23271.CDS.399

62. 14-methyl-trans-pentadec-2-enoyl-ACPNAD+ oxidoreductase (A-specific) (EAR14M15x), EC 1.3.1.9
   14-methyl-trans-pentadec-2-enoyl-ACP + H+ + NADH -> 14-methyl-pentadecanoyl-ACP + NAD+  (cytosol)
   Genes: g.23271.CDS.3211

63. 4-methyl-trans-pent-2-enoyl-ACPNAD+ oxidoreductase (A-specific) (EAR4M5x), EC 1.3.1.9
   4-methyl-trans-pent-2-enoyl-ACP + H+ + NADH -> 4-methyl-pentanoyl-ACP + NAD+  (cytosol)
   Genes: g.23271.CDS.3211

64. 4-methyl-pentanoyl-ACPmalonyl-[acyl-carrier-protein] C-acyltransferase (decarboxylating) (3OAS4M5), EC 2.3.1.41
   4-methyl-pentanoyl-ACP + H+ + Malonyl-[acyl-carrier protein] -> 6-methyl-3-oxo-heptanoyl-ACP + acyl carrier protein + CO2  (cytosol)
   Genes: (g.23271.CDS.657) and (g.23271.CDS.164)

65. 6-methyl-3-oxo-heptanoyl-ACPNADP+ oxidoreductase (3OAR6M7), EC 1.1.1.100
   6-methyl-3-oxo-heptanoyl-ACP + H+ + NADPH <-> 6-methyl-3-hydroxy-heptanoyl-ACP + NADP+  (cytosol)
   Genes: g.23271.CDS.399 or g.23271.CDS.2150 or g.23271.CDS.799

66. 6-methyl-trans-hept-2-enoyl-ACPNAD+ oxidoreductase (A-specific) (EAR6M7x), EC 1.3.1.9
   6-methyl-trans-hept-2-enoyl-ACP + H+ + NADH -> 6-methyl-heptanoyl-ACP + NAD+  (cytosol)
   Genes: g.23271.CDS.3211

67. 6-methyl-heptanoyl-ACPmalonyl-[acyl-carrier-protein] C-acyltransferase (decarboxylating) (3OAS6M7), EC 2.3.1.41
   6-methyl-heptanoyl-ACP + H+ + Malonyl-[acyl-carrier protein] -> 8-methyl-3-oxo-nonanoyl-ACP + acyl carrier protein + CO2  (cytosol)
   Genes: (g.23271.CDS.164) and (g.23271.CDS.657)

68. 8-methyl-3-oxo-nonanoyl-ACPNADP+ oxidoreductase (3OAR8M9), EC 1.1.1.100
   8-methyl-3-oxo-nonanoyl-ACP + H+ + NADPH <-> 8-methyl-3-hydroxy-nonanoyl-ACP + NADP+  (cytosol)
   Genes: g.23271.CDS.2150 or g.23271.CDS.799 or g.23271.CDS.399

69. 8-methyl-trans-non-2-enoyl-ACPNAD+ oxidoreductase (A-specific) (EAR8M9x), EC 1.3.1.9
   8-methyl-trans-non-2-enoyl-ACP + H+ + NADH -> 8-methyl-nonanoyl-ACP + NAD+  (cytosol)
   Genes: g.23271.CDS.3211

70. 8-methyl-nonanoyl-ACPmalonyl-[acyl-carrier-protein] C-acyltransferase (decarboxylating) (3OAS8M9), EC 2.3.1.41
   8-methyl-nonanoyl-ACP + H+ + Malonyl-[acyl-carrier protein] -> 10-methyl-3-oxo-undecanoyl-ACP + acyl carrier protein + CO2  (cytosol)
   Genes: (g.23271.CDS.164) and (g.23271.CDS.657)

71. 10-methyl-3-oxo-undecanoyl-ACPNADP+ oxidoreductase (3OAR10M11), EC 1.1.1.100
   10-methyl-3-oxo-undecanoyl-ACP + H+ + NADPH <-> 10-methyl-3-hydroxy-undecanoyl-ACP + NADP+  (cytosol)
   Genes: g.23271.CDS.2150 or g.23271.CDS.799 or g.23271.CDS.399

72. 3-hydroxyacyl-CoA dehydratase (3-hydroxyisobutyryl-CoA) (ECOAH12), EC 4.2.1.17
   2-Methylprop-2-enoyl-CoA + H2O -> (S)-3-Hydroxyisobutyryl-CoA  (cytosol)
   Genes: g.23271.CDS.4000 or g.23271.CDS.556 or g.23271.CDS.2366

73. 2-Methylprop-2-enoyl-CoA (2-Methylbut-2-enoyl-CoA) (ECOAH9), EC 4.2.1.17
   2-methylcrotonoyl-CoA(4-) + H2O <-> (2S,3S)-3-hydroxy-2-methylbutanoyl-CoA(4-)  (cytosol)
   Genes: g.23271.CDS.4000 or g.23271.CDS.556 or g.23271.CDS.2366

74. 3-hydroxyacyl-CoA dehydrogenase (2-Methylacetoacetyl-CoA) (HACD9), EC 1.1.1.35
   (2S,3S)-3-hydroxy-2-methylbutanoyl-CoA(4-) + NAD+ <-> 2-methylacetoacetyl-CoA(4-) + H+ + NADH  (cytosol)
   Genes: ((g.23271.CDS.2366 or g.23271.CDS.4242 or g.23271.CDS.556 or g.23271.CDS.4000)) or ((g.23271.CDS.4000 or g.23271.CDS.2366 or g.23271.CDS.4242 or g.23271.CDS.556))

75. fatty-acid--CoA ligase (tetradecanoate) (FACOAL140)
   ATP + CoA + tetradecanoate (n-C14:0) <-> AMP + Diphosphate + Tetradecanoyl-CoA (n-C14:0CoA)  (cytosol)
   Genes: g.23271.CDS.770 or g.23271.CDS.4565 or g.23271.CDS.4691

76. C160 Fatty Acid Activation (FACOAL160i), EC 6.2.1.3
   ATP + CoA + Hexadecanoate (n-C16:0) -> AMP + Palmitoyl-CoA (n-C16:0CoA) + Diphosphate  (cytosol)
   Genes: g.23271.CDS.4565 or g.23271.CDS.4691 or g.23271.CDS.770

77. Fatty-Acid- Coenzyme A Ligase (Hexadecenoate) (FACOAL161)
   ATP + CoA + Hexadecenoate (n-C16:1) <-> AMP + Hexadecenoyl-CoA (n-C16:1CoA) + Diphosphate  (cytosol)
   Genes: g.23271.CDS.770 or g.23271.CDS.4565 or g.23271.CDS.4691

78. C180 Fatty Acid Activation (FACOAL180i), EC 6.2.1.3
   ATP + CoA + octadecanoate (n-C18:0) -> AMP + Diphosphate + Stearoyl-CoA (n-C18:0CoA)  (cytosol)
   Genes: g.23271.CDS.770 or g.23271.CDS.4565 or g.23271.CDS.4691

79. C181 Fatty Acid Activation (FACOAL181i), EC 6.2.1.3
   ATP + CoA + octadecenoate (n-C18:1) -> AMP + Octadecenoyl-CoA (n-C18:1CoA) + Diphosphate  (cytosol)
   Genes: g.23271.CDS.770 or g.23271.CDS.4565 or g.23271.CDS.4691

80. fatty-acid--CoA ligase (ANTEISO15) (FACOALAI15), EC 6.2.1.3
   ATP + CoA + Fatty acid (Anteiso-C15:0) <-> fa4coa,Anteiso-C15:0 CoA Anteisopentadecanoyl-CoA + AMP + Diphosphate  (cytosol)
   Genes: g.23271.CDS.770 or g.23271.CDS.4691 or g.23271.CDS.4565

81. fatty-acid--CoA ligase (ANTEISO17) (FACOALAI17), EC 6.2.1.3
   ATP + CoA + Fatty acid (Anteiso-C17:0) <-> fa12coa,Anteiso-C17:0 CoA Anteisoheptadecanoyl-CoA + AMP + Diphosphate  (cytosol)
   Genes: g.23271.CDS.4691 or g.23271.CDS.4565 or g.23271.CDS.770

82. fatty-acid--CoA ligase (ISO14) (FACOALI14), EC 6.2.1.3
   ATP + CoA + Fatty acid (Iso-C14:0) <-> AMP + fa1coa,Iso-C14:0 CoA Isotetradecanoyl-CoA + Diphosphate  (cytosol)
   Genes: g.23271.CDS.770 or g.23271.CDS.4691 or g.23271.CDS.4565

83. fatty-acid--CoA ligase (ISO15) (FACOALI15), EC 6.2.1.3
   ATP + CoA + Fatty acid (Iso-C15:0) <-> AMP + fa3coa,Iso-C15:0 CoA Isopentadecanoyl-CoA + Diphosphate  (cytosol)
   Genes: g.23271.CDS.4565 or g.23271.CDS.4691 or g.23271.CDS.770

84. fatty-acid--CoA ligase (ISO16) (FACOALI16), EC 6.2.1.3
   ATP + CoA + Fatty acid (iso-C16:0) <-> AMP + fa6coa,Iso-C16:0 CoA Isohexadecanoyl-CoA + Diphosphate  (cytosol)
   Genes: g.23271.CDS.4691 or g.23271.CDS.4565 or g.23271.CDS.770

85. fatty-acid--CoA ligase (ISO17) (FACOALI17), EC 6.2.1.3
   ATP + CoA + Fatty acid (Iso-C17:0) <-> AMP + fa11coa, Iso-C17:0 CoA Isoheptadecanoyl-CoA + Diphosphate  (cytosol)
   Genes: g.23271.CDS.770 or g.23271.CDS.4565 or g.23271.CDS.4691

86. 3-hydroxyacyl-CoA dehydrogenase (acetoacetyl-CoA) (HACD1), EC 1.1.1.35
   Acetoacetyl-CoA + H+ + NADH <-> (S)-3-hydroxybutanoyl-CoA(4-) + NAD+  (cytosol)
   Genes: ((g.23271.CDS.2366 or g.23271.CDS.4242 or g.23271.CDS.556 or g.23271.CDS.4000)) or ((g.23271.CDS.4000 or g.23271.CDS.4242 or g.23271.CDS.556 or g.23271.CDS.2366))

87. 3-hydroxyacyl-CoA dehydratase (3-hydroxybutanoyl-CoA) (ECOAH1), EC 4.2.1.17
   (S)-3-hydroxybutanoyl-CoA(4-) <-> crotonoyl-CoA(4-) + H2O  (cytosol)
   Genes: g.23271.CDS.4000 or g.23271.CDS.556 or g.23271.CDS.2366

88. 3-hydroxyacyl-CoA dehydrogenase (3-oxohexanoyl-CoA) (HACD2), EC 1.1.1.35
   3-Oxohexanoyl-CoA + H+ + NADH <-> (S)-3-Hydroxyhexanoyl-CoA + NAD+  (cytosol)
   Genes: ((g.23271.CDS.4000 or g.23271.CDS.4242 or g.23271.CDS.556 or g.23271.CDS.2366)) or ((g.23271.CDS.556 or g.23271.CDS.4242 or g.23271.CDS.2366 or g.23271.CDS.4000))

89. 3-hydroxyacyl-CoA dehydrogenase (3-oxooctanoyl-CoA) (HACD3), EC 1.1.1.35
   3-Oxooctanoyl-CoA + H+ + NADH <-> (S)-3-Hydroxyoctanoyl-CoA + NAD+  (cytosol)
   Genes: ((g.23271.CDS.4000 or g.23271.CDS.2366 or g.23271.CDS.556 or g.23271.CDS.4242)) or ((g.23271.CDS.4000 or g.23271.CDS.2366 or g.23271.CDS.4242 or g.23271.CDS.556))

90. 3-hydroxyacyl-CoA dehydratase (3-hydroxyoctanoyl-CoA) (ECOAH3), EC 4.2.1.17
   (S)-3-Hydroxyoctanoyl-CoA <-> H2O + trans-Oct-2-enoyl-CoA  (cytosol)
   Genes: g.23271.CDS.2366 or g.23271.CDS.556 or g.23271.CDS.4000

91. 3-hydroxyacyl-CoA dehydrogenase (3-oxodecanoyl-CoA) (HACD4), EC 1.1.1.35
   3-Oxodecanoyl-CoA + H+ + NADH <-> (S)-3-Hydroxydecanoyl-CoA + NAD+  (cytosol)
   Genes: ((g.23271.CDS.2366 or g.23271.CDS.4242 or g.23271.CDS.556 or g.23271.CDS.4000)) or ((g.23271.CDS.2366 or g.23271.CDS.4242 or g.23271.CDS.556 or g.23271.CDS.4000))

92. 3-hydroxyacyl-CoA dehydratase (3-hydroxydecanoyl-CoA) (ECOAH4), EC 4.2.1.17
   (S)-3-Hydroxydecanoyl-CoA <-> trans-Dec-2-enoyl-CoA + H2O  (cytosol)
   Genes: g.23271.CDS.4000 or g.23271.CDS.2366 or g.23271.CDS.556

93. 3-hydroxyacyl-CoA dehydrogenase (3-oxododecanoyl-CoA) (HACD5), EC 1.1.1.35
   3-Oxododecanoyl-CoA + H+ + NADH <-> (S)-3-Hydroxydodecanoyl-CoA + NAD+  (cytosol)
   Genes: ((g.23271.CDS.2366 or g.23271.CDS.556 or g.23271.CDS.4242 or g.23271.CDS.4000)) or ((g.23271.CDS.2366 or g.23271.CDS.4242 or g.23271.CDS.556 or g.23271.CDS.4000))

94. 3-hydroxyacyl-CoA dehydratase (3-hydroxydodecanoyl-CoA) (ECOAH5), EC 4.2.1.17
   (S)-3-Hydroxydodecanoyl-CoA <-> trans-Dodec-2-enoyl-CoA + H2O  (cytosol)
   Genes: g.23271.CDS.2366 or g.23271.CDS.556 or g.23271.CDS.4000

95. 3-hydroxyacyl-CoA dehydrogenase (3-oxotetradecanoyl-CoA) (HACD6), EC 1.1.1.35
   3-Oxotetradecanoyl-CoA + H+ + NADH <-> (S)-3-Hydroxytetradecanoyl-CoA + NAD+  (cytosol)
   Genes: ((g.23271.CDS.4242 or g.23271.CDS.556 or g.23271.CDS.2366 or g.23271.CDS.4000)) or ((g.23271.CDS.4000 or g.23271.CDS.556 or g.23271.CDS.4242 or g.23271.CDS.2366))

96. 3-hydroxyacyl-CoA dehydratase (3-hydroxytetradecanoyl-CoA) (ECOAH6), EC 4.2.1.17
   (S)-3-Hydroxytetradecanoyl-CoA <-> H2O + trans-Tetradec-2-enoyl-CoA  (cytosol)
   Genes: g.23271.CDS.4000 or g.23271.CDS.2366 or g.23271.CDS.556

97. 3-hydroxyacyl-CoA dehydrogenase (3-oxohexadecanoyl-CoA) (HACD7), EC 1.1.1.35
   3-oxopalmitoyl-CoA(4-) + H+ + NADH <-> (S)-3-Hydroxyhexadecanoyl-CoA + NAD+  (cytosol)
   Genes: ((g.23271.CDS.556 or g.23271.CDS.4242 or g.23271.CDS.2366 or g.23271.CDS.4000)) or ((g.23271.CDS.2366 or g.23271.CDS.556 or g.23271.CDS.4242 or g.23271.CDS.4000))

98. 3-hydroxyacyl-CoA dehydratase (3-hydroxyhexadecanoyl-CoA) (ECOAH7), EC 4.2.1.17
   (S)-3-Hydroxyhexadecanoyl-CoA <-> H2O + trans-Hexadec-2-enoyl-CoA  (cytosol)
   Genes: g.23271.CDS.2366 or g.23271.CDS.556 or g.23271.CDS.4000

99. 3-hydroxyadipyl-CoA dehydrogenase (NADH) (HADPCOADH3), EC 1.1.1.35
   (3S)-3-Hydroxyadipyl-CoA + NAD+ -> H+ + NADH + 3-Oxoadipyl-CoA  (cytosol)
   Genes: ((g.23271.CDS.4242 or g.23271.CDS.556 or g.23271.CDS.2366 or g.23271.CDS.4000)) or ((g.23271.CDS.4000 or g.23271.CDS.2366 or g.23271.CDS.4242 or g.23271.CDS.556))

100. beta-ketoacyl-ACP synthase (KAS14), EC 2.3.1.41
   Acetyl-ACP + H+ + Malonyl-[acyl-carrier protein] -> acyl carrier protein + Acetoacetyl-ACP + CO2  (cytosol)
   Genes: ((g.23271.CDS.657) and (g.23271.CDS.164)) or ((g.23271.CDS.2864))

101. 3-oxoacyl-[acyl-carrier-protein] reductase (n-C4:0) (3OAR40), EC 1.1.1.100
   Acetoacetyl-ACP + H+ + NADPH <-> (3R)-3-Hydroxyacyl-[acyl-carrier protein] + NADP+  (cytosol)
   Genes: g.23271.CDS.2150 or g.23271.CDS.799 or g.23271.CDS.399

102. 3-hydroxyacyl-[acyl-carrier-protein] dehydratase (n-C4:0) (3HAD40), EC 4.2.1.59
   (3R)-3-Hydroxyacyl-[acyl-carrier protein] -> But-2-enoyl-[acyl-carrier protein] + H2O  (cytosol)
   Genes: g.23271.CDS.991

103. enoyl-[acyl-carrier-protein] reductase (NADH) (n-C4:0) (EAR40x), EC 1.3.1.9
   But-2-enoyl-[acyl-carrier protein] + H+ + NADH -> Butyryl-ACP (n-C4:0ACP) + NAD+  (cytosol)
   Genes: g.23271.CDS.3211

104. 3-oxoacyl-[acyl-carrier-protein] synthase (n-C6:0) (3OAS60), EC 2.3.1.41
   Butyryl-ACP (n-C4:0ACP) + H+ + Malonyl-[acyl-carrier protein] -> 3-Oxohexanoyl-[acyl-carrier protein] + acyl carrier protein + CO2  (cytosol)
   Genes: ((g.23271.CDS.657) and (g.23271.CDS.164)) or ((g.23271.CDS.2864))

105. 3-oxoacyl-[acyl-carrier-protein] reductase (n-C6:0) (3OAR60), EC 1.1.1.100
   3-Oxohexanoyl-[acyl-carrier protein] + H+ + NADPH <-> (R)-3-Hydroxyhexanoyl-[acyl-carrier protein] + NADP+  (cytosol)
   Genes: g.23271.CDS.799 or g.23271.CDS.2150 or g.23271.CDS.399

106. 3-hydroxyacyl-[acyl-carrier-protein] dehydratase (n-C6:0) (3HAD60), EC 4.2.1.59
   (R)-3-Hydroxyhexanoyl-[acyl-carrier protein] -> H2O + trans-Hex-2-enoyl-[acyl-carrier protein]  (cytosol)
   Genes: g.23271.CDS.991

107. enoyl-[acyl-carrier-protein] reductase (NADH) (n-C6:0) (EAR60x), EC 1.3.1.9
   H+ + NADH + trans-Hex-2-enoyl-[acyl-carrier protein] -> Hexanoyl-ACP (n-C6:0ACP) + NAD+  (cytosol)
   Genes: g.23271.CDS.3211

108. 3-oxoacyl-[acyl-carrier-protein] synthase (n-C8:0) (3OAS80), EC 2.3.1.41
   H+ + Hexanoyl-ACP (n-C6:0ACP) + Malonyl-[acyl-carrier protein] -> 3-Oxooctanoyl-[acyl-carrier protein] + acyl carrier protein + CO2  (cytosol)
   Genes: ((g.23271.CDS.657) and (g.23271.CDS.164)) or ((g.23271.CDS.2864))

109. 3-oxoacyl-[acyl-carrier-protein] reductase (n-C8:0) (3OAR80), EC 1.1.1.100
   3-Oxooctanoyl-[acyl-carrier protein] + H+ + NADPH <-> (R)-3-Hydroxyoctanoyl-[acyl-carrier protein] + NADP+  (cytosol)
   Genes: g.23271.CDS.799 or g.23271.CDS.2150 or g.23271.CDS.399

110. 3-hydroxyacyl-[acyl-carrier-protein] dehydratase (n-C8:0) (3HAD80), EC 4.2.1.59
   (R)-3-Hydroxyoctanoyl-[acyl-carrier protein] -> H2O + trans-Oct-2-enoyl-[acyl-carrier protein]  (cytosol)
   Genes: g.23271.CDS.991

111. enoyl-[acyl-carrier-protein] reductase (NADH) (n-C8:0) (EAR80x), EC 1.3.1.9
   H+ + NADH + trans-Oct-2-enoyl-[acyl-carrier protein] -> NAD+ + Octanoyl-ACP (n-C8:0ACP)  (cytosol)
   Genes: g.23271.CDS.3211

112. 3-oxoacyl-[acyl-carrier-protein] synthase (n-C10:0) (3OAS100), EC 2.3.1.41
   H+ + Malonyl-[acyl-carrier protein] + Octanoyl-ACP (n-C8:0ACP) -> 3-Oxodecanoyl-[acyl-carrier protein] + acyl carrier protein + CO2  (cytosol)
   Genes: ((g.23271.CDS.164) and (g.23271.CDS.657)) or ((g.23271.CDS.2864))

113. 3-oxoacyl-[acyl-carrier-protein] reductase (n-C10:0) (3OAR100), EC 1.1.1.100
   3-Oxodecanoyl-[acyl-carrier protein] + H+ + NADPH <-> (R)-3-Hydroxydecanoyl-[acyl-carrier protein] + NADP+  (cytosol)
   Genes: g.23271.CDS.799 or g.23271.CDS.2150 or g.23271.CDS.399

114. 3-hydroxyacyl-[acyl-carrier-protein] dehydratase (n-C10:0) (3HAD100), EC 4.2.1.59
   (R)-3-Hydroxydecanoyl-[acyl-carrier protein] -> H2O + trans-Dec-2-enoyl-[acyl-carrier protein]  (cytosol)
   Genes: ((g.23271.CDS.991)) or ((g.23271.CDS.991))

115. enoyl-[acyl-carrier-protein] reductase (NADH) (n-C10:0) (EAR100x), EC 1.3.1.9
   H+ + NADH + trans-Dec-2-enoyl-[acyl-carrier protein] -> Decanoyl-ACP (n-C10:0ACP) + NAD+  (cytosol)
   Genes: g.23271.CDS.3211

116. 3-oxoacyl-[acyl-carrier-protein] synthase (n-C12:0) (3OAS120), EC 2.3.1.41
   Decanoyl-ACP (n-C10:0ACP) + H+ + Malonyl-[acyl-carrier protein] -> 3-Oxododecanoyl-[acyl-carrier protein] + acyl carrier protein + CO2  (cytosol)
   Genes: ((g.23271.CDS.164) and (g.23271.CDS.657)) or ((g.23271.CDS.2864))

117. 3-oxoacyl-[acyl-carrier-protein] reductase (n-C12:0) (3OAR120), EC 1.1.1.100
   3-Oxododecanoyl-[acyl-carrier protein] + H+ + NADPH <-> (R)-3-Hydroxydodecanoyl-[acyl-carrier protein] + NADP+  (cytosol)
   Genes: g.23271.CDS.2150 or g.23271.CDS.799 or g.23271.CDS.399

118. 3-hydroxyacyl-[acyl-carrier-protein] dehydratase (n-C12:0) (3HAD120), EC 4.2.1.59
   (R)-3-Hydroxydodecanoyl-[acyl-carrier protein] -> H2O + trans-Dodec-2-enoyl-[acyl-carrier protein]  (cytosol)
   Genes: ((g.23271.CDS.991)) or ((g.23271.CDS.991))

119. enoyl-[acyl-carrier-protein] reductase (NADH) (n-C12:0) (EAR120x), EC 1.3.1.9
   H+ + NADH + trans-Dodec-2-enoyl-[acyl-carrier protein] -> Dodecanoyl-ACP (n-C12:0ACP) + NAD+  (cytosol)
   Genes: g.23271.CDS.3211

120. 3-oxoacyl-[acyl-carrier-protein] synthase (n-C14:0) (3OAS140), EC 2.3.1.41
   Dodecanoyl-ACP (n-C12:0ACP) + H+ + Malonyl-[acyl-carrier protein] -> 3-Oxotetradecanoyl-[acyl-carrier protein] + acyl carrier protein + CO2  (cytosol)
   Genes: ((g.23271.CDS.164) and (g.23271.CDS.657)) or ((g.23271.CDS.2864))

121. 3-oxoacyl-[acyl-carrier-protein] reductase (n-C14:0) (3OAR140), EC 1.1.1.100
   3-Oxotetradecanoyl-[acyl-carrier protein] + H+ + NADPH <-> (R)-3-Hydroxytetradecanoyl-[acyl-carrier protein] + NADP+  (cytosol)
   Genes: g.23271.CDS.399 or g.23271.CDS.2150 or g.23271.CDS.799

122. 3-hydroxyacyl-[acyl-carrier-protein] dehydratase (n-C14:0) (3HAD140), EC 4.2.1.59
   (R)-3-Hydroxytetradecanoyl-[acyl-carrier protein] -> H2O + trans-Tetradec-2-enoyl-[acyl-carrier protein]  (cytosol)
   Genes: g.23271.CDS.991

123. enoyl-[acyl-carrier-protein] reductase (NADH) (n-C14:0) (EAR140x), EC 1.3.1.9
   H+ + NADH + trans-Tetradec-2-enoyl-[acyl-carrier protein] -> Myristoyl-ACP (n-C14:0ACP) + NAD+  (cytosol)
   Genes: g.23271.CDS.3211

124. 3-oxoacyl-[acyl-carrier-protein] synthase (n-C16:0) (3OAS160), EC 2.3.1.41
   H+ + Malonyl-[acyl-carrier protein] + Myristoyl-ACP (n-C14:0ACP) -> 3-Oxohexadecanoyl-[acyl-carrier protein] + acyl carrier protein + CO2  (cytosol)
   Genes: ((g.23271.CDS.164) and (g.23271.CDS.657)) or ((g.23271.CDS.2864))

125. 3-oxoacyl-[acyl-carrier-protein] reductase (n-C16:0) (3OAR160), EC 1.1.1.100
   3-Oxohexadecanoyl-[acyl-carrier protein] + H+ + NADPH <-> R-3-hydroxypalmitoyl-[acyl-carrier protein] + NADP+  (cytosol)
   Genes: g.23271.CDS.399 or g.23271.CDS.2150 or g.23271.CDS.799

126. 3-hydroxyacyl-[acyl-carrier-protein] dehydratase (n-C16:0) (3HAD160), EC 4.2.1.59
   R-3-hydroxypalmitoyl-[acyl-carrier protein] -> H2O + trans-Hexadec-2-enoyl-[acyl-carrier protein]  (cytosol)
   Genes: g.23271.CDS.991

127. enoyl-[acyl-carrier-protein] reductase (NADH) (n-C16:0) (EAR160x), EC 1.3.1.9
   H+ + NADH + trans-Hexadec-2-enoyl-[acyl-carrier protein] -> NAD+ + Palmitoyl-ACP (n-C16:0ACP)  (cytosol)
   Genes: g.23271.CDS.3211

128. 3-oxoacyl-[acyl-carrier-protein] synthase (n-C18:0) (3OAS180), EC 2.3.1.41
   H+ + Malonyl-[acyl-carrier protein] + Palmitoyl-ACP (n-C16:0ACP) -> 3-Oxooctadecanoyl-[acyl-carrier protein] + acyl carrier protein + CO2  (cytosol)
   Genes: (g.23271.CDS.657) and (g.23271.CDS.164)

129. 3-oxoacyl-[acyl-carrier-protein] reductase (n-C18:0) (3OAR180), EC 1.1.1.100
   3-Oxooctadecanoyl-[acyl-carrier protein] + H+ + NADPH <-> (R)-3-Hydroxyoctadecanoyl-[acyl-carrier protein] + NADP+  (cytosol)
   Genes: g.23271.CDS.399 or g.23271.CDS.2150 or g.23271.CDS.799

130. 3-hydroxyacyl-[acyl-carrier-protein] dehydratase (n-C18:0) (3HAD180), EC 4.2.1.59
   (R)-3-Hydroxyoctadecanoyl-[acyl-carrier protein] -> H2O + trans-octadec-2-enoyl-[acyl-carrier protein]  (cytosol)

131. enoyl-[acyl-carrier-protein] reductase (NADH) (n-C18:0) (EAR180x), EC 1.3.1.9
   H+ + NADH + trans-octadec-2-enoyl-[acyl-carrier protein] -> NAD+ + Octadecanoyl-ACP (n-C18:0ACP)  (cytosol)
   Genes: g.23271.CDS.3211